One subsystem of blankName (saracardoso/Metabolic_Models), a genome-scale metabolic model of Homo sapiens: 242 reactions (part 1 of 2).

1. Metabolism (Formation/Degradation) of AlaArgCys
   2 H2O + Alanyl-Arginyl-Cysteine -> alanine + arginine + cysteine  (cytosol) Closed in the default model.

2. Metabolism (Formation/Degradation) of ArgAlaAla
   arginine + D-alanyl-D-alanine -> H2O + Arginyl-Alanyl-Alanine  (cytosol) Closed in the default model.

3. Metabolism (Formation/Degradation) of ArgGlyGly
   arginine + Glycyl-Glycine -> H2O + Arginyl-Glycyl-Glycine  (cytosol) Closed in the default model.

4. Metabolism (Formation/Degradation) of AlaArgGly
   2 H2O + Alanyl-Arginyl-Glycine -> alanine + arginine + glycine  (cytosol) Closed in the default model.

5. Metabolism (Formation/Degradation) of AlaAsnLeu
   2 H2O + Alanyl-Asparaginyl-Leucine -> alanine + asparagine + leucine  (cytosol) Closed in the default model.

6. Metabolism (Formation/Degradation) of AlaGlyLys
   2 H2O + Alanyl-Glycyl-Lysine -> alanine + glycine + lysine  (cytosol) Closed in the default model.

7. Metabolism (Formation/Degradation) of AlaHisAla
   2 H2O + Alanyl-Histidyl-Alanine -> 2 alanine + histidine  (cytosol) Closed in the default model.

8. Metabolism (Formation/Degradation) of AlaLysThr
   2 H2O + Alanyl-Lysine-Threonine -> alanine + lysine + threonine  (cytosol) Closed in the default model.

9. Metabolism (Formation/Degradation) of ArgAlaPhe
   2 H2O + Arginyl-Alanine-Phenylalanine -> alanine + arginine + phenylalanine  (cytosol) Closed in the default model.

10. Metabolism (Formation/Degradation) of ArgAlaThr
   2 H2O + Arginyl-Alanyl-Threonine -> alanine + arginine + threonine  (cytosol) Closed in the default model.

11. Metabolism (Formation/Degradation) of ArgArg
   H2O + Arginyl-Arginine -> 2 arginine  (cytosol) Closed in the default model.

12. Metabolism (Formation/Degradation) of ArgArgLys
   2 H2O + Arginyl-Arginyl-Lysine -> 2 arginine + lysine  (cytosol) Closed in the default model.

13. Metabolism (Formation/Degradation) of ArgArgMet
   2 H2O + Arginyl-Arginyl-Metheonine -> 2 arginine + methionine  (cytosol) Closed in the default model.

14. Metabolism (Formation/Degradation) of AspMetAsp
   2 H2O + Aspartyl-Methionyl-Aspartate <-> 2 aspartate + methionine  (cytosol)

15. Metabolism (Formation/Degradation) of ArgCysGly
   2 H2O + Arginyl-Cystinyl-Glycine -> arginine + cysteine + glycine  (cytosol) Closed in the default model.

16. Metabolism (Formation/Degradation) of ArgCysSer
   2 H2O + Arginyl-Cystinyl-Serine -> arginine + cysteine + serine  (cytosol) Closed in the default model.

17. Metabolism (Formation/Degradation) of ArgGluGlu
   2 H2O + Arginyl-Glutamyl-Glutamate -> arginine + 2 glutamate  (cytosol) Closed in the default model.

18. Metabolism (Formation/Degradation) of ArgGluPro
   2 H2O + Arginyl-Glutamyl-Proline -> arginine + glutamate + proline  (cytosol) Closed in the default model.

19. Metabolism (Formation/Degradation) of ArgHisThr
   2 H2O + Arginyl-Histidyl-Threonine -> arginine + histidine + threonine  (cytosol) Closed in the default model.

20. Metabolism (Formation/Degradation) of ArgLeuPhe
   2 H2O + Arginyl-Leucyl-Phenylalanine -> arginine + leucine + phenylalanine  (cytosol) Closed in the default model.

21. Metabolism (Formation/Degradation) of ArgLysAsp
   2 H2O + Arginyl-Lysyl-Aspartate -> arginine + aspartate + lysine  (cytosol) Closed in the default model.

22. Metabolism (Formation/Degradation) of ArgPheArg
   2 H2O + Arginyl-Phenylalanine-Arginine -> 2 arginine + phenylalanine  (cytosol) Closed in the default model.

23. Metabolism (Formation/Degradation) of ArgProMet
   2 H2O + Arginyl-Prolyl-Methionine -> arginine + methionine + proline  (cytosol) Closed in the default model.

24. Metabolism (Formation/Degradation) of ArgProThr
   2 H2O + Arginyl-Prolyl-Threonine -> arginine + proline + threonine  (cytosol) Closed in the default model.

25. Metabolism (Formation/Degradation) of ArgSerSer
   2 H2O + Arginyl-Seryl-Serine -> arginine + 2 serine  (cytosol) Closed in the default model.

26. Metabolism (Formation/Degradation) of ArgtyrVal
   2 H2O + Argtyrval -> arginine + tyrosine + valine  (cytosol) Closed in the default model.

27. Metabolism (Formation/Degradation) of ArgValCys
   2 H2O + Arginyl-Valyl-Cysteine -> arginine + cysteine + valine  (cytosol) Closed in the default model.

28. Metabolism (Formation/Degradation) of ArgValTrp
   2 H2O + Arginyl-Valyl-Tryptophan -> arginine + tryptophan + valine  (cytosol) Closed in the default model.

29. Metabolism (Formation/Degradation) of TrpGlyLeu
   tryptophan + Glycylleucine -> H2O + Tryptophanyl-Glycyl-Leucine  (cytosol) Closed in the default model.

30. Metabolism (Formation/Degradation) of TrpGlyPhe
   tryptophan + Glycyl-Phenylalanine -> H2O + Tryptophanyl-Glycyl-Phenylalanine  (cytosol) Closed in the default model.

31. Metabolism (Formation/Degradation) of TrpProGly
   tryptophan + L-Prolinylglycine -> H+ + H2O + Tryptophanyl-Prolyl-Glycine  (cytosol) Closed in the default model.

32. Metabolism (Formation/Degradation) of AsnAsnArg
   2 H2O + Asparaginyl-Asparaginyl-Arginine -> arginine + 2 asparagine  (cytosol) Closed in the default model.

33. Metabolism (Formation/Degradation) of AsnCysCys
   2 H2O + Asparaginyl-Cysteinyl-Cysteine -> asparagine + 2 cysteine  (cytosol) Closed in the default model.

34. Metabolism (Formation/Degradation) of AsnMetPro
   2 H2O + Asparaginyl-Methionyl-Proline -> asparagine + methionine + proline  (cytosol) Closed in the default model.

35. Metabolism (Formation/Degradation) of AsnPheAsp
   2 H2O + Asparaginyl-Phenylalanyl-Aspartate -> asparagine + aspartate + phenylalanine  (cytosol) Closed in the default model.

36. Metabolism (Formation/Degradation) of AsnPheCys
   2 H2O + Asparaginyl-Phenylalanyl-Cysteine -> asparagine + cysteine + phenylalanine  (cytosol) Closed in the default model.

37. Metabolism (Formation/Degradation) of AsntyrGly
   2 H2O + Asparaginyl-Tyrosyl-Glycine -> asparagine + glycine + tyrosine  (cytosol) Closed in the default model.

38. Metabolism (Formation/Degradation) of AsntyrPhe
   2 H2O + Asparaginyl-Tyrosyl-Phenylalanine -> asparagine + phenylalanine + tyrosine  (cytosol) Closed in the default model.

39. Metabolism (Formation/Degradation) of AsntyrThr
   2 H2O + Asparaginyl-Tyrosyl-Threonine -> asparagine + threonine + tyrosine  (cytosol) Closed in the default model.

40. Metabolism (Formation/Degradation) of AspAlaArg
   2 H2O + Asparaginyl-Alanyl-Arginine -> alanine + arginine + aspartate  (cytosol) Closed in the default model.

41. Metabolism (Formation/Degradation) of AspAsnGlu
   2 H2O + Aspartyl-Asparaginyl-Glutamate -> asparagine + aspartate + glutamate  (cytosol) Closed in the default model.

42. Metabolism (Formation/Degradation) of AspGlu
   H2O + Aspartyl-Glutamate -> aspartate + glutamate  (cytosol) Closed in the default model.

43. Metabolism (Formation/Degradation) of AspGluPro
   2 H2O + Aspartyl-Glutamyl-Proline -> aspartate + glutamate + proline  (cytosol) Closed in the default model.

44. Metabolism (Formation/Degradation) of AspGluTrp
   2 H2O + Aspartyl-Glutamyl-Tryptophan -> aspartate + glutamate + tryptophan  (cytosol) Closed in the default model.

45. Metabolism (Formation/Degradation) of AspHisCys
   2 H2O + Aspartyl-Histidyl-Cysteine -> aspartate + cysteine + histidine  (cytosol) Closed in the default model.

46. Metabolism (Formation/Degradation) of AspHisPro
   2 H2O + Aspartyl-Histidyl-Proline -> aspartate + histidine + proline  (cytosol) Closed in the default model.

47. Metabolism (Formation/Degradation) of AspLysGlu
   2 H2O + Aspartyl-Lysyl-Glutamate -> aspartate + glutamate + lysine  (cytosol) Closed in the default model.

48. Metabolism (Formation/Degradation) of AspLysHis
   2 H2O + Aspartyl-Lysyl-Histidine -> aspartate + histidine + lysine  (cytosol) Closed in the default model.

49. Metabolism (Formation/Degradation) of AspProLys
   2 H2O + Aspartyl-Prolyl-Lysine -> aspartate + lysine + proline  (cytosol) Closed in the default model.

50. Metabolism (Formation/Degradation) of AspValAsn
   2 H2O + Aspartyl-Valyl-Asparagine -> asparagine + aspartate + valine  (cytosol) Closed in the default model.

51. Metabolism (Formation/Degradation) of CysAsnMet
   2 H2O + Cystyl-Asparaginyl-Methionine -> asparagine + cysteine + methionine  (cytosol) Closed in the default model.

52. Metabolism (Formation/Degradation) of CysAspPhe
   2 H2O + Cystyl-Aspartyl-Phenylalanine -> aspartate + cysteine + phenylalanine  (cytosol) Closed in the default model.

53. Metabolism (Formation/Degradation) of CysCys
   H2O + Cystyl-Cysteine -> 2 cysteine  (cytosol) Closed in the default model.

54. Metabolism (Formation/Degradation) of CysGlnMet
   2 H2O + Cystyl-Glutaminyl-Methionine -> cysteine + glutamine + methionine  (cytosol) Closed in the default model.

55. Metabolism (Formation/Degradation) of CysGluHis
   2 H2O + Cystyl-Glutamyl-Histidine -> cysteine + glutamate + histidine  (cytosol) Closed in the default model.

56. Metabolism (Formation/Degradation) of CysGluTrp
   2 H2O + Cystyl-Glutamyl-Tryptophan -> cysteine + glutamate + tryptophan  (cytosol) Closed in the default model.

57. Metabolism (Formation/Degradation) of CysLeuThr
   2 H2O + Cystyl-Leucyl-Threonine -> cysteine + leucine + threonine  (cytosol) Closed in the default model.

58. Metabolism (Formation/Degradation) of CysSerMet
   2 H2O + Cystyl-Seryl-Methionine -> cysteine + methionine + serine  (cytosol) Closed in the default model.

59. Metabolism (Formation/Degradation) of CystyrAsn
   2 H2O + Cystyl-Tyrosyl-Asparagine -> asparagine + cysteine + tyrosine  (cytosol) Closed in the default model.

60. Metabolism (Formation/Degradation) of GlnAsnGln
   2 H2O + Glutaminyl-Asparaginyl-Glutamine -> asparagine + 2 glutamine  (cytosol) Closed in the default model.

61. Metabolism (Formation/Degradation) of GlnHisHis
   2 H2O + Glutaminyl-Histidyl-Histidine -> glutamine + 2 histidine  (cytosol) Closed in the default model.

62. Metabolism (Formation/Degradation) of GlnHisLys
   2 H2O + Glutaminyl-Histidyl-Lysine -> glutamine + histidine + lysine  (cytosol) Closed in the default model.

63. Metabolism (Formation/Degradation) of GlnLysLys
   2 H2O + Glutaminyl-Lysyl-Lysine -> glutamine + 2 lysine  (cytosol) Closed in the default model.

64. Metabolism (Formation/Degradation) of GlnLysTrp
   2 H2O + Glutaminyl-Lysyl-Tryptophan -> glutamine + lysine + tryptophan  (cytosol) Closed in the default model.

65. Metabolism (Formation/Degradation) of GlnProGlu
   2 H2O + Glutaminyl-Prolyl-Glutamate -> glutamate + glutamine + proline  (cytosol) Closed in the default model.

66. Metabolism (Formation/Degradation) of GlnTrpGlu
   2 H2O + Glutaminyl-Tryptophanyl-Glutamate -> glutamate + glutamine + tryptophan  (cytosol) Closed in the default model.

67. Metabolism (Formation/Degradation) of GlntyrLeu
   2 H2O + Glutaminyl-Tyrosyl-Leucine -> glutamine + leucine + tyrosine  (cytosol) Closed in the default model.

68. Metabolism (Formation/Degradation) of GluArgLeu
   2 H2O + Glutaminyl-Arginyl-Leucine -> arginine + glutamate + leucine  (cytosol) Closed in the default model.

69. Metabolism (Formation/Degradation) of GluAsnLeu
   2 H2O + Glutaminyl-Asparaginyl-Leucine -> asparagine + glutamate + leucine  (cytosol) Closed in the default model.

70. Metabolism (Formation/Degradation) of GluGlu
   H2O + Glutamyl-Glutamate -> 2 glutamate  (cytosol) Closed in the default model.

71. Metabolism (Formation/Degradation) of GluIleLys
   2 H2O + Glutamyl-Isoleucyl-Lysine -> glutamate + isoleucine + lysine  (cytosol) Closed in the default model.

72. Metabolism (Formation/Degradation) of GluLeu
   H2O + Glutamyl-Leucine -> glutamate + leucine  (cytosol) Closed in the default model.

73. Metabolism (Formation/Degradation) of GluMet
   H2O + Glutamyl-Methionine -> glutamate + methionine  (cytosol) Closed in the default model.

74. Metabolism (Formation/Degradation) of GluMetHis
   2 H2O + Glutamyl-Methioninyl-Histidine -> glutamate + histidine + methionine  (cytosol) Closed in the default model.

75. Metabolism (Formation/Degradation) of GluThr
   H2O + Glutamyl-Threonine -> glutamate + threonine  (cytosol) Closed in the default model.

76. Metabolism (Formation/Degradation) of GluThrLys
   2 H2O + Glutamyl-Threonyl-Lysine -> glutamate + lysine + threonine  (cytosol) Closed in the default model.

77. Metabolism (Formation/Degradation) of GluTrpAla
   2 H2O + Glutamyl-Tryptophanyl-Alanine -> alanine + glutamate + tryptophan  (cytosol) Closed in the default model.

78. Metabolism (Formation/Degradation) of GlyHisAsn
   2 H2O + Glycyl-Histidyl-Asparagine -> asparagine + glycine + histidine  (cytosol) Closed in the default model.

79. Metabolism (Formation/Degradation) of GlyHisLys
   2 H2O + Glycyl-Histidyl-Lysine -> glycine + histidine + lysine  (cytosol) Closed in the default model.

80. Metabolism (Formation/Degradation) of GlyLysCys
   2 H2O + Glycyl-Lysyl-Cysteine -> cysteine + glycine + lysine  (cytosol) Closed in the default model.

81. Metabolism (Formation/Degradation) of GlyLysPhe
   2 H2O + Glycyl-Lysyl-Phenylalanine -> glycine + lysine + phenylalanine  (cytosol) Closed in the default model.

82. Metabolism (Formation/Degradation) of GlytyrLys
   2 H2O + Glycyl-Tyrosyl-Lysine -> glycine + lysine + tyrosine  (cytosol) Closed in the default model.

83. Metabolism (Formation/Degradation) of GlyValHis
   2 H2O + Glycyl-Valyl-Histidine -> glycine + histidine + valine  (cytosol) Closed in the default model.

84. Metabolism (Formation/Degradation) of HisArgCys
   2 H2O + Histidyl-Arginyl-Cysteine -> arginine + cysteine + histidine  (cytosol) Closed in the default model.

85. Metabolism (Formation/Degradation) of HisArgSer
   2 H2O + Histidyl-Arginyl-Serine -> arginine + histidine + serine  (cytosol) Closed in the default model.

86. Metabolism (Formation/Degradation) of HisAsp
   H2O + Histidyl-Aspartate -> aspartate + histidine  (cytosol) Closed in the default model.

87. Metabolism (Formation/Degradation) of HisCysCys
   2 H2O + Histidyl-Cystyl-Cysteine -> 2 cysteine + histidine  (cytosol) Closed in the default model.

88. Metabolism (Formation/Degradation) of HisGlnAla
   2 H2O + Histidyl-Glutaminyl-Alanine -> alanine + glutamine + histidine  (cytosol) Closed in the default model.

89. Metabolism (Formation/Degradation) of HisGlu
   H2O + Histidyl-Glutamate -> glutamate + histidine  (cytosol) Closed in the default model.

90. Metabolism (Formation/Degradation) of HisGluGln
   2 H2O + Histidyl-Glutamyl-Glutamine -> glutamate + glutamine + histidine  (cytosol) Closed in the default model.

91. Metabolism (Formation/Degradation) of HisGlyLys
   2 H2O + Histidyl-Lysyl-Lysine -> glycine + histidine + lysine  (cytosol) Closed in the default model.

92. Metabolism (Formation/Degradation) of HisHisLys
   2 H2O + Histidyl-Histidyl-Lysine -> 2 histidine + lysine  (cytosol) Closed in the default model.

93. Metabolism (Formation/Degradation) of HisLysAla
   2 H2O + Histidyl-Lysyl-Alanine -> alanine + histidine + lysine  (cytosol) Closed in the default model.

94. Metabolism (Formation/Degradation) of HisLysGlu
   2 H2O + Histidyl-Lysyl-Glutamate -> glutamate + histidine + lysine  (cytosol) Closed in the default model.

95. Metabolism (Formation/Degradation) of HisLysIle
   2 H2O + Histidyl-Lysyl-Isoleucine -> histidine + isoleucine + lysine  (cytosol) Closed in the default model.

96. Metabolism (Formation/Degradation) of HisLysThr
   2 H2O + Histidyl-Lysyl-Threonine -> histidine + lysine + threonine  (cytosol) Closed in the default model.

97. Metabolism (Formation/Degradation) of HisLysVal
   2 H2O + Histidyl-Lysyl-Valine -> histidine + lysine + valine  (cytosol) Closed in the default model.

98. Metabolism (Formation/Degradation) of HisMet
   H2O + Histidyl-Methionine -> histidine + methionine  (cytosol) Closed in the default model.

99. Metabolism (Formation/Degradation) of HisMetGln
   2 H2O + Histidyl-Methionyl-Glutamine -> glutamine + histidine + methionine  (cytosol) Closed in the default model.

100. Metabolism (Formation/Degradation) of HisPheArg
   2 H2O + Histidyl-Phenylalanyl-Arginine -> arginine + histidine + phenylalanine  (cytosol) Closed in the default model.

101. Metabolism (Formation/Degradation) of HisProLys
   2 H2O + Histidyl-Prolyl-Lysine -> histidine + lysine + proline  (cytosol) Closed in the default model.

102. Metabolism (Formation/Degradation) of HisTrpHis
   2 H2O + Histidyl-Tryptophanyl-Histidine -> 2 histidine + tryptophan  (cytosol) Closed in the default model.

103. Metabolism (Formation/Degradation) of IleArgIle
   2 H2O + Isoleucyl-Arginyl-Isoleucine -> arginine + 2 isoleucine  (cytosol) Closed in the default model.

104. Metabolism (Formation/Degradation) of IleAsnHis
   2 H2O + Isoleucyl-Asparaginyl-Histidine -> asparagine + histidine + isoleucine  (cytosol) Closed in the default model.

105. Metabolism (Formation/Degradation) of IleAsp
   H2O + Isolecyl-Aspartate -> aspartate + isoleucine  (cytosol) Closed in the default model.

106. Metabolism (Formation/Degradation) of IleGlnGlu
   2 H2O + Isolecyl-Glutaminyl-Glutamate -> glutamate + glutamine + isoleucine  (cytosol) Closed in the default model.

107. Metabolism (Formation/Degradation) of IleGlyArg
   2 H2O + Isolecyl-Glycyl-Arginine -> arginine + glycine + isoleucine  (cytosol) Closed in the default model.

108. Metabolism (Formation/Degradation) of IleProLys
   2 H2O + Isolecyl-Prolyl-Lysine -> isoleucine + lysine + proline  (cytosol) Closed in the default model.

109. Metabolism (Formation/Degradation) of IleSerArg
   2 H2O + Isolecyl-Seryl-Arginine -> arginine + isoleucine + serine  (cytosol) Closed in the default model.

110. Metabolism (Formation/Degradation) of IleTrptyr
   2 H2O + Isolecyl-Tryptophanyl-Tyrosine -> isoleucine + tryptophan + tyrosine  (cytosol) Closed in the default model.

111. Metabolism (Formation/Degradation) of LeuAlaArg
   2 H2O + Leucyl-Alanyl-Arginine -> alanine + arginine + leucine  (cytosol) Closed in the default model.

112. Metabolism (Formation/Degradation) of LeuAsnAsp
   2 H2O + Leucyl-Asparaginyl-Aspartate -> asparagine + aspartate + leucine  (cytosol) Closed in the default model.

113. Metabolism (Formation/Degradation) of LeuAspLys
   2 H2O + Leucyl-Aspartyl-Lysine -> aspartate + leucine + lysine  (cytosol) Closed in the default model.

114. Metabolism (Formation/Degradation) of LeuLeuTrp
   2 H2O + Leucyl-Leucyl-Tryptophan -> 2 leucine + tryptophan  (cytosol) Closed in the default model.

115. Metabolism (Formation/Degradation) of LeuPro
   H2O + Leucyl-Proline -> leucine + proline  (cytosol) Closed in the default model.

116. Metabolism (Formation/Degradation) of LeuProArg
   2 H2O + Leucyl-Prolyl-Arginine -> arginine + leucine + proline  (cytosol) Closed in the default model.

117. Metabolism (Formation/Degradation) of LeuSerTrp
   2 H2O + Leucyl-Seryl-Tryptophan -> leucine + serine + tryptophan  (cytosol) Closed in the default model.

118. Metabolism (Formation/Degradation) of LeuTrp
   H2O + Leucyl-Tryptophan -> leucine + tryptophan  (cytosol) Closed in the default model.

119. Metabolism (Formation/Degradation) of LeuTrpArg
   2 H2O + Leucyl-Tryptophanyl-Arginine -> arginine + leucine + tryptophan  (cytosol) Closed in the default model.

120. Metabolism (Formation/Degradation) of Leutyrtyr
   2 H2O + Leucyl-Tyrosyl-Tyrosine -> leucine + 2 tyrosine  (cytosol) Closed in the default model.

121. Metabolism (Formation/Degradation) of LeuVal
   H2O + Leucyl-Valine -> leucine + valine  (cytosol) Closed in the default model.

122. Metabolism (Formation/Degradation) of LysArgLeu
   H+ + 2 H2O + Lysyl-Arginyl-Leucine -> arginine + leucine + lysine  (cytosol) Closed in the default model.

123. Metabolism (Formation/Degradation) of LysCysHis
   2 H2O + Lysyl-Cysteinyl-Histidine -> cysteine + histidine + lysine  (cytosol) Closed in the default model.

Subsystem: Peptide metabolism